Pathway: Lysine biosynthesis - Moraxella sp. K23
KEGG pathway morx00300
Organism: Moraxella sp. K23 (Prokaryotes > Bacteria > other Gammaproteobacteria > Moraxella)
Genes are placed on KEGG's reference pathway by orthology. The organism may not use every step.
Only part of this genome's gene assignments is listed here.
Class: Metabolism > Amino acid metabolism

[Lysine biosynthesis, succinyl-DAP pathway, aspartate => lysine (module M00016, complete in this genome)]
1. L-Aspartate => 4-Phospho-L-aspartate. ATP + L-Aspartate <=> ADP + 4-Phospho-L-aspartate (R00480, EC 2.7.2.4). Catalysed by aspartate kinase: MOXK23_07140.
2. 4-Phospho-L-aspartate => L-Aspartate 4-semialdehyde. L-Aspartate 4-semialdehyde + Orthophosphate + NADP+ <=> 4-Phospho-L-aspartate + NADPH + H+ (R02291, EC 1.2.1.11). Catalysed by aspartate-semialdehyde dehydrogenase: asd_1 (MOXK23_13710).
3. L-Aspartate 4-semialdehyde => (2S,4S)-4-Hydroxy-2,3,4,5-tetrahydrodipicolinate. L-Aspartate 4-semialdehyde + Pyruvate <=> (2S,4S)-4-Hydroxy-2,3,4,5-tetrahydrodipicolinate + H2O (R10147, EC 4.3.3.7). Catalysed by 4-hydroxy-tetrahydrodipicolinate synthase: dapA (MOXK23_16340).
4. (2S,4S)-4-Hydroxy-2,3,4,5-tetrahydrodipicolinate => 2,3,4,5-Tetrahydrodipicolinate. 2,3,4,5-Tetrahydrodipicolinate + NAD+ + H2O <=> (2S,4S)-4-Hydroxy-2,3,4,5-tetrahydrodipicolinate + NADH + H+ (R04198, EC 1.17.1.8). Catalysed by 4-hydroxy-tetrahydrodipicolinate reductase: dapB (MOXK23_20980). Alternatively: 2,3,4,5-Tetrahydrodipicolinate + NADP+ + H2O <=> (2S,4S)-4-Hydroxy-2,3,4,5-tetrahydrodipicolinate + NADPH + H+ (R04199, EC 1.17.1.8). Catalysed by 4-hydroxy-tetrahydrodipicolinate reductase: dapB.
5. 2,3,4,5-Tetrahydrodipicolinate => N-Succinyl-2-L-amino-6-oxoheptanedioate. Succinyl-CoA + 2,3,4,5-Tetrahydrodipicolinate + H2O <=> CoA + N-Succinyl-2-L-amino-6-oxoheptanedioate (R04365, EC 2.3.1.117). Catalysed by 2,3,4,5-tetrahydropyridine-2,6-dicarboxylate N-succinyltransferase: dapD (MOXK23_07570).
6. N-Succinyl-2-L-amino-6-oxoheptanedioate <=> N-Succinyl-LL-2,6-diaminoheptanedioate. N-Succinyl-LL-2,6-diaminoheptanedioate + 2-Oxoglutarate <=> N-Succinyl-2-L-amino-6-oxoheptanedioate + L-Glutamate (R04475, EC 2.6.1.17). Catalysed by N-succinyldiaminopimelate aminotransferase: dapC (MOXK23_01680).
7. N-Succinyl-LL-2,6-diaminoheptanedioate => LL-2,6-Diaminoheptanedioate. N-Succinyl-LL-2,6-diaminoheptanedioate + H2O <=> Succinate + LL-2,6-Diaminoheptanedioate (R02734, EC 3.5.1.18). Catalysed by succinyl-diaminopimelate desuccinylase: dapE (MOXK23_09630).
8. LL-2,6-Diaminoheptanedioate <=> meso-2,6-Diaminoheptanedioate (R02735, EC 5.1.1.7). Catalysed by diaminopimelate epimerase: dapF (MOXK23_04850).
9. meso-2,6-Diaminoheptanedioate => L-Lysine. meso-2,6-Diaminoheptanedioate <=> L-Lysine + CO2 (R00451, EC 4.1.1.20). Catalysed by diaminopimelate decarboxylase: lysA (MOXK23_04840).

[Further reactions]
  UDP-N-acetylmuramoyl-L-alanyl-gamma-D-glutamyl-meso-2,6-diaminopimelate => UDP-N-acetylmuramoyl-L-alanyl-D-glutamyl-6-carboxy-L-lysyl-D-alanyl-D-alanine. ATP + UDP-N-acetylmuramoyl-L-alanyl-gamma-D-glutamyl-meso-2,6-diaminopimelate + D-Alanyl-D-alanine <=> ADP + Orthophosphate + UDP-N-acetylmuramoyl-L-alanyl-D-glutamyl-6-carboxy-L-lysyl-D-alanyl-D-alanine (R04617, EC 6.3.2.10). Catalysed by UDP-N-acetylmuramoyl-tripeptide--D-alanyl-D-alanine ligase: MOXK23_18170.
  L-Homoserine <=> L-Aspartate 4-semialdehyde. L-Homoserine + NAD+ <=> L-Aspartate 4-semialdehyde + NADH + H+ (R01773, EC 1.1.1.3). Catalysed by homoserine dehydrogenase: MOXK23_03430.
  L-Homoserine <=> L-Aspartate 4-semialdehyde. L-Homoserine + NADP+ <=> L-Aspartate 4-semialdehyde + NADPH + H+ (R01775, EC 1.1.1.3). Catalysed by homoserine dehydrogenase: MOXK23_03430.

[Modules complete in this genome]
  Lysine biosynthesis, succinyl-DAP pathway, aspartate => lysine (M00016)
